palmitate biosynthesis I (type I fatty acid synthase) in an organism or community that the file does not name
Subsystem of GCA_900475675.1 (dienerlab/2026_strain_course), a genome-scale metabolic model of an organism or community that the file does not name. It holds 40 reactions and 13 genes.

- H+ + NADH + But-2-enoyl-[acyl-carrier protein] -> NAD + Butyryl-ACP in the cytosol. Butyryl-[acyl-carrier protein]:malonyl-CoA C-acyltransferase(decarboxylating, oxoacyl- and enoyl-reducing) (EC 1.3.1.9), encoded by LS483403_1_1127 or LS483403_1_1582 or LS483403_1_284.
- H+ + Butyryl-ACP + Malonyl-acyl-carrierprotein- -> CO2 + 3-Oxohexanoyl-[acp] + ACP in the cytosol. butyryl-[acyl-carrier protein]:malonyl-[acyl-carrier-protein] C-acyltransferase (decarboxylating) (EC 2.3.1.180), encoded by LS483403_1_1127 or LS483403_1_1300 or LS483403_1_1582 or LS483403_1_282 or LS483403_1_286 or LS483403_1_287.
- NADP + D-3-Hydroxyhexanoyl-[acp] <-> H+ + NADPH + 3-Oxohexanoyl-[acp] in the cytosol. (3R)-3-Hydroxyhexanoyl-[acyl-carrier-protein]:NADP+ oxidoreductase (EC 2.3.1.85, 2.3.1.86), encoded by LS483403_1_1127 or LS483403_1_1582 or LS483403_1_286.
- Acetyl-CoA + ACP <-> CoA + Acetyl-ACP in the cytosol. acetyl-CoA:[acyl-carrier-protein] S-acetyltransferase (EC 2.3.1.180), encoded by LS483403_1_1127 or LS483403_1_1300 or LS483403_1_1582 or LS483403_1_282 or LS483403_1_286.
- H+ + Malonyl-acyl-carrierprotein- + Acetyl-ACP -> CO2 + Acetoacetyl-ACP + ACP in the cytosol. Acyl-[acyl-carrier-protein]:malonyl-[acyl-carrier-protein] C-acyltransferase (decarboxylating) (EC 2.3.1.180), encoded by LS483403_1_1127 or LS483403_1_1300 or LS483403_1_1582 or LS483403_1_282 or LS483403_1_286 or LS483403_1_287.
- NADP + (R)-3-Hydroxybutanoyl-[acyl-carrier protein] <-> H+ + NADPH + Acetoacetyl-ACP in the cytosol. (3R)-3-Hydroxybutanoyl-[acyl-carrier protein]:NADP+ oxidoreductase (EC 2.3.1.85, 2.3.1.86), encoded by LS483403_1_1127 or LS483403_1_1582 or LS483403_1_286.
- Malonyl-CoA + ACP -> CoA + Malonyl-acyl-carrierprotein- in the cytosol. Malonyl-CoA:[acyl-carrier-protein] S-malonyltransferase (EC 2.3.1.85, 2.3.1.86), encoded by LS483403_1_1127 or LS483403_1_1300 or LS483403_1_1582 or LS483403_1_285 or LS483403_1_286.
- H+ + Octanoyl-ACP + Malonyl-acyl-carrierprotein- -> CO2 + 3-oxodecanoyl-acp + ACP in the cytosol. Octanoyl-[acyl-carrier protein]:malonyl-[acyl-carrier-protein] C-acyltransferase (decarboxylating) (EC 2.3.1.180), encoded by LS483403_1_1127 or LS483403_1_1300 or LS483403_1_1582 or LS483403_1_282 or LS483403_1_286 or LS483403_1_287.
- H+ + NADPH + 3-oxodecanoyl-acp -> NADP + (R)-3-Hydroxydecanoyl-[acyl-carrier protein] in the cytosol. (3R)-3-Hydroxydecanoyl-[acyl-carrier-protein]:NADP+ oxidoreductase (EC 2.3.1.85, 2.3.1.86), encoded by LS483403_1_1127 or LS483403_1_1582 or LS483403_1_286.
- (R)-3-Hydroxydecanoyl-[acyl-carrier protein] <-> H2O + (2E)-Decenoyl-[acp] in the cytosol. (3R)-3-Hydroxybutanoyl-[acyl-carrier-protein] hydro-lyase (EC 2.3.1.85, 2.3.1.86), encoded by LS483403_1_1127 or LS483403_1_1300 or LS483403_1_1582 or LS483403_1_286 or LS483403_1_289.
- H+ + NADH + (2E)-Decenoyl-[acp] -> NAD + Decanoyl-ACP in the cytosol. Decanoyl-[acyl-carrier protein]:malonyl-CoA C-acyltransferase(decarboxylating, oxoacyl- and enoyl-reducing) (EC 1.3.1.9), encoded by LS483403_1_1127 or LS483403_1_1582 or LS483403_1_284.
- H+ + Decanoyl-ACP + Malonyl-acyl-carrierprotein- -> CO2 + 3-oxododecanoyl-acp + ACP in the cytosol. Decanoyl-[acyl-carrier protein]:malonyl-[acyl-carrier-protein] C-acyltransferase (decarboxylating) (EC 2.3.1.180), encoded by LS483403_1_1127 or LS483403_1_1300 or LS483403_1_1582 or LS483403_1_282 or LS483403_1_286 or LS483403_1_287.
- NADP + D-3-Hydroxydodecanoyl-[acp] <-> H+ + NADPH + 3-oxododecanoyl-acp in the cytosol. (3R)-3-Hydroxydodecanoyl-[acyl-carrier-protein]:NADP+ oxidoreductase (EC 2.3.1.85, 2.3.1.86), encoded by LS483403_1_1127 or LS483403_1_1582 or LS483403_1_286.
- H2O + Decanoyl-ACP -> H+ + ACP + Decanoate in the cytosol. fatty-acyl-ACP hydrolase (EC 3.1.2.14), no gene assigned.
- H+ + NADPH + (2E)-Decenoyl-[acp] -> NADP + Decanoyl-ACP in the cytosol. Decanoyl-[acyl-carrier protein]:malonyl-CoA C-acyltransferase(decarboxylating, oxoacyl- and enoyl-reducing and thioester-hydrolysing) (EC 2.3.1.85, 2.3.1.86), encoded by LS483403_1_1127 or LS483403_1_1300 or LS483403_1_1582 or LS483403_1_284.
- H+ + Myristoyl-ACP + Malonyl-acyl-carrierprotein- -> CO2 + 3-oxohexadecanoyl-acp + ACP in the cytosol. Tetradecanoyl-[acyl-carrier protein]:malonyl-[acyl-carrier-protein] C-acyltransferase (decarboxylating) (EC 2.3.1.180), encoded by LS483403_1_1127 or LS483403_1_1300 or LS483403_1_1582 or LS483403_1_282 or LS483403_1_286 or LS483403_1_287.
- NADP + R-3-hydroxypalmitoyl-acyl-carrierprotein- <-> H+ + NADPH + 3-oxohexadecanoyl-acp in the cytosol. (3R)-3-Hydroxypalmitoyl-[acyl-carrier-protein]:NADP+ oxidoreductase (EC 2.3.1.85, 2.3.1.86), encoded by LS483403_1_1127 or LS483403_1_1582 or LS483403_1_286.
- H+ + Dodecanoyl-ACP + Malonyl-acyl-carrierprotein- -> CO2 + 3-oxotetradecanoyl-acp + ACP in the cytosol. dodecanoyl-[acyl-carrier-protein]:malonyl-[acyl-carrier-protein] C-acyltransferase (decarboxylating) (EC 2.3.1.180), encoded by LS483403_1_1127 or LS483403_1_1300 or LS483403_1_1582 or LS483403_1_282 or LS483403_1_286 or LS483403_1_287.
- NADP + HMA <-> H+ + NADPH + 3-oxotetradecanoyl-acp in the cytosol. (3R)-3-Hydroxytetradecanoyl-[acyl-carrier-protein]:NADP+ oxidoreductase (EC 2.3.1.85, 2.3.1.86), encoded by LS483403_1_1127 or LS483403_1_1582 or LS483403_1_286.
- H+ + Hexanoyl-ACP + Malonyl-acyl-carrierprotein- -> CO2 + 3-oxooctanoyl-acp + ACP in the cytosol. hexanoyl-[acyl-carrier protein]:malonyl-[acyl-carrier-protein] C-acyltransferase (decarboxylating) (EC 2.3.1.180), encoded by LS483403_1_1127 or LS483403_1_1300 or LS483403_1_1582 or LS483403_1_282 or LS483403_1_286 or LS483403_1_287.
- NADP + (R)-3-Hydroxyoctanoyl-[acyl-carrier protein] <-> H+ + NADPH + 3-oxooctanoyl-acp in the cytosol. (3R)-3-Hydroxyoctanoyl-[acyl-carrier-protein]:NADP+ oxidoreductase (EC 2.3.1.85, 2.3.1.86), encoded by LS483403_1_1127 or LS483403_1_1582 or LS483403_1_286.
- H+ + NADH + (2E)-Dodecenoyl-[acp] -> NAD + Dodecanoyl-ACP in the cytosol. Dodecanoyl-[acyl-carrier protein]:malonyl-CoA C-acyltransferase(decarboxylating, oxoacyl- and enoyl-reducing) (EC 1.3.1.9), encoded by LS483403_1_1127 or LS483403_1_1582 or LS483403_1_284.
- H2O + Dodecanoyl-ACP -> H+ + ACP + ddca in the cytosol. Dodecanoyl-[acyl-carrier-protein] hydrolase (EC 3.1.2.21), encoded by LS483403_1_1110 or LS483403_1_1127 or LS483403_1_1624 or LS483403_1_324 or LS483403_1_487.
- D-3-Hydroxyhexanoyl-[acp] <-> H2O + (2E)-Hexenoyl-[acp] in the cytosol. (3R)-3-Hydroxybutanoyl-[acyl-carrier-protein] hydro-lyase (EC 2.3.1.85, 2.3.1.86), encoded by LS483403_1_1127 or LS483403_1_1300 or LS483403_1_1582 or LS483403_1_286 or LS483403_1_289.
- H+ + NADH + (2E)-Hexenoyl-[acp] -> NAD + Hexanoyl-ACP in the cytosol. Hexanoyl-[acyl-carrier protein]:malonyl-CoA C-acyltransferase(decarboxylating, oxoacyl- and enoyl-reducing) (EC 1.3.1.9), encoded by LS483403_1_1127 or LS483403_1_1582 or LS483403_1_284.
- H+ + NADPH + (2E)-Hexenoyl-[acp] -> NADP + Hexanoyl-ACP in the cytosol. Hexanoyl-[acyl-carrier protein]:oxoacyl- and enoyl-reducing and thioester-hydrolysing) (EC 2.3.1.85, 2.3.1.86), encoded by LS483403_1_1127 or LS483403_1_1300 or LS483403_1_1582 or LS483403_1_284.
- R-3-hydroxypalmitoyl-acyl-carrierprotein- <-> H2O + (2E)-Hexadecenoyl-[acp] in the cytosol. (3R)-3-Hydroxypalmitoyl-[acyl-carrier-protein] hydro-lyase (EC 2.3.1.85, 2.3.1.86), encoded by LS483403_1_1127 or LS483403_1_1300 or LS483403_1_1582 or LS483403_1_286 or LS483403_1_289.
- H+ + NADH + (2E)-Hexadecenoyl-[acp] -> NAD + hexadecanoyl-acp in the cytosol. Hexadecanoyl-[acyl-carrier protein]:malonyl-CoA C-acyltransferase(decarboxylating, oxoacyl- and enoyl-reducing) (EC 1.3.1.9), encoded by LS483403_1_1127 or LS483403_1_1582 or LS483403_1_284.
- H+ + NADPH + (2E)-Hexadecenoyl-[acp] -> NADP + hexadecanoyl-acp in the cytosol. Hexadecanoyl-[acyl-carrier protein:malonyl-CoA C-acyltransferase(decarboxylating, oxoacyl- and enoyl-reducing and thioester-hydrolysing) (EC 2.3.1.85, 2.3.1.86), encoded by LS483403_1_1127 or LS483403_1_1300 or LS483403_1_1582 or LS483403_1_284.
- (R)-3-Hydroxyoctanoyl-[acyl-carrier protein] -> H2O + (2E)-Octenoyl-[acp] in the cytosol. (3R)-3-Hydroxybutanoyl-[acyl-carrier-protein] hydro-lyase (EC 2.3.1.85, 2.3.1.86), encoded by LS483403_1_1127 or LS483403_1_1300 or LS483403_1_1582 or LS483403_1_286 or LS483403_1_289.
- H+ + NADH + (2E)-Octenoyl-[acp] -> NAD + Octanoyl-ACP in the cytosol. Octanoyl-[acyl-carrier protein]:malonyl-CoA C-acyltransferase(decarboxylating, oxoacyl- and enoyl-reducing) (EC 1.3.1.9), encoded by LS483403_1_1127 or LS483403_1_1582 or LS483403_1_284.
- H2O + Octanoyl-ACP -> H+ + ACP + octanoate in the cytosol. fatty-acyl-ACP hydrolase (EC 3.1.2.14), no gene assigned.
- H+ + NADPH + (2E)-Octenoyl-[acp] -> NADP + Octanoyl-ACP in the cytosol. Octanoyl-[acyl-carrier protein]:malonyl-CoA C-acyltransferase(decarboxylating, oxoacyl- and enoyl-reducing and thioester-hydrolysing) (EC 2.3.1.85, 2.3.1.86), encoded by LS483403_1_1127 or LS483403_1_1300 or LS483403_1_1582 or LS483403_1_284.
- HMA <-> H2O + (2E)-Tetradecenoyl-[acp] in the cytosol. (3R)-3-Hydroxypalmitoyl-[acyl-carrier-protein] hydro-lyase (EC 2.3.1.85, 2.3.1.86), encoded by LS483403_1_1127 or LS483403_1_1300 or LS483403_1_1582 or LS483403_1_286 or LS483403_1_289.
- H+ + NADH + (2E)-Tetradecenoyl-[acp] -> NAD + Myristoyl-ACP in the cytosol. Tetradecanoyl-[acyl-carrier protein]:malonyl-CoA C-acyltransferase(decarboxylating, oxoacyl- and enoyl-reducing) (EC 1.3.1.9), encoded by LS483403_1_1127 or LS483403_1_1582 or LS483403_1_284.
- H2O + Myristoyl-ACP -> H+ + ACP + Myristic acid in the cytosol. fatty-acyl-ACP hydrolase (EC 3.1.2.14), no gene assigned.
- H+ + NADPH + (2E)-Tetradecenoyl-[acp] -> NADP + Myristoyl-ACP in the cytosol. Tetradecanoyl-[acyl-carrier protein]:malonyl-CoA C-acyltransferase(decarboxylating, oxoacyl- and enoyl-reducing and thioester-hydrolysing) (EC 2.3.1.85, 2.3.1.86), encoded by LS483403_1_1127 or LS483403_1_1300 or LS483403_1_1582 or LS483403_1_284.
- H+ + NADPH + (2E)-Dodecenoyl-[acp] -> NADP + Dodecanoyl-ACP in the cytosol. Dodecanoyl-[acyl-carrier protein]: malonyl-CoA C-acyltransferase(decarboxylating, oxoacyl- and enoyl-reducing and thioester-hydrolysing) (EC 2.3.1.85, 2.3.1.86), encoded by LS483403_1_1127 or LS483403_1_1300 or LS483403_1_1582 or LS483403_1_284.
- H2O + Octadecanoyl-ACP -> H+ + ACP + ocdca in the cytosol. fatty-acyl-ACP hydrolase (EC 3.1.2.14), no gene assigned.
- H2O + Stearoyl-[acyl-carrier protein] -> H+ + ACP + ocdca in the cytosol. RXN-9548 (EC 3.1.2.14), no gene assigned.

Genes: LS483403_1_1127, LS483403_1_1582, LS483403_1_284, LS483403_1_1300, LS483403_1_286, LS483403_1_289, LS483403_1_282, LS483403_1_287, LS483403_1_285, LS483403_1_1110, LS483403_1_1624, LS483403_1_324, LS483403_1_487